Mycobacterium tuberculosis H37Rv (matthiaskoenig/cy3sbml): Oxidative Phosphorylation
Organism: Mycobacterium tuberculosis H37Rv
17 reactions.
The model file names no subsystems; reactions are grouped by the subsystem or pathway that their identifiers have in BiGG, VMH, KEGG or MetaCyc, so a group may be only a fragment of its pathway.

reaction | equation | compartment | EC | gene rule | PMID
QRr | Ubiquinone + H+ + NADPH <=> NADP+ + Ubiquinol | cytosol | - | - | -
MNDNS2 | 3 H+ + 1,4-Dihydroxy-2-naphthoate + 2 NADH => 2 H2O + menadione + 2 NAD+ | cytosol | - | - | -
MNDNS1 | 2 NADPH + 3 H+ + 1,4-Dihydroxy-2-naphthoate => 2 H2O + menadione + 2 NADP+ | cytosol | - | - | -
thioredoxin reductase (NADPH) | NADPH + H+ + Oxidized thioredoxin => Reduced thioredoxin + NADP+ | cytosol | 1.6.4.5, 1.8.1.9 | - | -
L-Lactate dehydrogenase (ubiquinone) | L-Lactate + Ubiquinone-8 => Pyruvate + Ubiquinol-8 | cytosol | 1.1.2.3 | - | -
Nitrate reductase (Ubiquinol-8) | 2 H+ [cytosol] + Nitrate [cytosol] + Ubiquinol-8 [cytosol] => H2O [cytosol] + Nitrite [cytosol] + 2 H+ [extracellular] + Ubiquinone-8 [cytosol] | several | - | - | -
nitrite Reductase (NADH) | 5 H+ + Nitrite + 3 NADH => 2 H2O + 3 NAD+ + Ammonium | cytosol | 1.7.1.15, 1.7.1.4 | - | -
NADH dehydrogenase (demethylmenaquinone-8 & 0 protons) | H+ + NADH + 2-Demethylmenaquinone 8 => NAD+ + 2-Demethylmenaquinol 8 | cytosol | - | - | -
NADH dehydrogenase (ubiquinone-8 ) | H+ + NADH + Ubiquinone-8 => NAD+ + Ubiquinol-8 | cytosol | - | - | -
NADH2r | Ubiquinone + H+ + NADH <=> NAD+ + Ubiquinol | cytosol | - | - | -
cytochrome oxidase bd (ubiquinol-8: 2 protons) | 2 H+ [cytosol] + 0.5 O2 [cytosol] + Ubiquinol-8 [cytosol] => H2O [cytosol] + 2 H+ [extracellular] + Ubiquinone-8 [cytosol] | several | - | - | -
ATP synthase (four protons for one ATP) | Phosphate [cytosol] + ADP [cytosol] + 4 H+ [extracellular] <=> H2O [cytosol] + 3 H+ [cytosol] + ATP [cytosol] | several | 3.6.3.14 | - | -
L-Lactate dehydrogenase (menaquinone) | Menaquinone 8 + L-Lactate => Pyruvate + Menaquinol 8 | cytosol | 1.1.2.3 | - | -
Nitrate reductase (Menaquinol-8) | Menaquinol 8 [cytosol] + 2 H+ [cytosol] + Nitrate [cytosol] => H2O [cytosol] + Menaquinone 8 [cytosol] + Nitrite [cytosol] + 2 H+ [extracellular] | several | - | - | -
NADH dehydrogenase (menaquinone-8 & 0 protons) | Menaquinone 8 + H+ + NADH => Menaquinol 8 + NAD+ | cytosol | - | - | -
CYO1b | 2 M Ferrocytochrome c - + 0.5 O2 => H2O + 2 M Ferricytochrome c - | cytosol | - | - | -
CYO1a | 2 H+ [cytosol] + 2 M Ferricytochrome c - [cytosol] + Ubiquinol [cytosol] => Ubiquinone [cytosol] + 2 M Ferrocytochrome c - [cytosol] + 2 H+ [extracellular] | several | - | - | -